AGORA2 Streptococcus sanguinis SK72: Galactose metabolism
Organism: Streptococcus sanguinis SK72
13 reactions and 21 genes.

1. 6-phospho-beta-galactosidase, EC 3.2.1.85
   H2O + Lactose 6-phosphate <-> 6-Phospho-D-galactose + D-glucose  (cytosol)

2. 6-phospho-beta-galactosidase, EC 3.2.1.85
   H2O + Lactose 6-phosphate <-> 6-Phospho-D-galactose + beta D-glucose  (cytosol)
   Genes: HMPREF9381_RS04035 or WP_002905071.1

3. galactose-6-phosphate isomerase, EC 5.3.1.26
   6-Phospho-D-galactose <-> D-Tagatose 6-phosphate  (cytosol)
   Genes: HMPREF9381_RS04000 or HMPREF9381_RS04005

4. 3-Ketolactose galactohydrolase
   3-Ketolactose + H2O <-> 3-Keto-beta-D-galactose + beta D-glucose  (cytosol)
   Genes: WP_002905728.1 or HMPREF9381_RS00470 or HMPREF9381_RS10675 or WP_002903655.1

5. 2-dehydro-3-deoxy-6-phosphogalactonate aldolase, EC 4.1.2.21
   2-Dehydro-3-deoxy-D-galactonate 6-phosphate <-> Glyceraldehyde 3-phosphate + Pyruvate  (cytosol)
   Genes: HMPREF9381_RS11010

6. Tagatose-bisphosphate aldolase, EC 4.1.2.40
   D-Tagatose 1,6-biphosphate <-> Dihydroxyacetone phosphate + Glyceraldehyde 3-phosphate  (cytosol)
   Genes: HMPREF9381_RS04015 or HMPREF9381_RS00440

7. b-galactosidase, EC 3.2.1.23
   H2O + Lactose -> D-Galactose + D-glucose  (cytosol)
   Genes: (WP_002903655.1 or HMPREF9381_RS00470 or WP_002905728.1 or HMPREF9381_RS10675) or (WP_002903655.1 or HMPREF9381_RS00470 or WP_002905728.1 or HMPREF9381_RS10675)

8. Galactokinase, EC 2.7.1.6
   ATP + D-Galactose -> ADP + D-galactopyranose 1-phosphate + H+  (cytosol)
   Genes: HMPREF9381_RS07315 or WP_002904356.1

9. Galactose-1-Phosphate Uridylyltransferase, EC 2.7.7.10, 2.7.7.64
   D-galactopyranose 1-phosphate + H+ + UTP <-> Diphosphate + UDP-D-galactose(2-)  (cytosol)
   Genes: HMPREF9381_RS07310 or WP_002904358.1

10. UDPglucose 4-Epimerase, EC 5.1.3.2
   UDPglucose <-> UDP-D-galactose(2-)  (cytosol)
   Genes: WP_002905532.1 or HMPREF9381_RS01505 or HMPREF9381_RS07305

11. UDPglucose-Hexose-1-Phosphate Uridylyltransferase, EC 2.7.7.12
   D-galactopyranose 1-phosphate + UDPglucose <-> D-Glucose 1-phosphate + UDP-D-galactose(2-)  (cytosol)

12. UTP-Glucose-1-Phosphate Uridylyltransferase, EC 2.7.7.9
   D-Glucose 1-phosphate + H+ + UTP <-> Diphosphate + UDPglucose  (cytosol)
   Genes: WP_002905475.1 or HMPREF9381_RS01705

13. 1,4-Lactone hydroxyacylhydrolase
   1,4-Lactone + H2O <-> 4-Hydroxyacid + H+  (cytosol)
   Genes: WP_002905694.1

Genes: HMPREF9381_RS04035, WP_002905071.1, HMPREF9381_RS11010, HMPREF9381_RS04000, HMPREF9381_RS04005, HMPREF9381_RS07315, WP_002904356.1, HMPREF9381_RS07310, WP_002904358.1, WP_002905475.1, HMPREF9381_RS01705, WP_002905728.1, HMPREF9381_RS00470, HMPREF9381_RS10675, WP_002903655.1, WP_002905694.1, HMPREF9381_RS04015, HMPREF9381_RS00440, WP_002905532.1, HMPREF9381_RS01505, HMPREF9381_RS07305